One subsystem of AGORA2 Bacillus thuringiensis serovar monterrey BGSC 4AJ1, a genome-scale metabolic model of Bacillus thuringiensis serovar monterrey BGSC 4AJ1, version 2.01: 4 reactions and 5 genes.

reaction | equation | compartment | EC | gene rule | PMID
Adenine Phosphoribosyltransferase | Adenine + 5-Phospho-alpha-D-ribose 1-diphosphate → AMP + Diphosphate | cytosol | 2.4.2.7, 2.4.2.8 | BTHUR0007_RS22065 | -
Guanine Phosphoribosyltransferase | Guanine + 5-Phospho-alpha-D-ribose 1-diphosphate → GMP + Diphosphate | cytosol | 2.4.2.22, 2.4.2.7, 2.4.2.8 | BTHUR0007_RS24220 or BTHUR0007_RS00290 | -
Hypoxanthine Phosphoribosyltransferase (Hypoxanthine) | Hypoxanthine + 5-Phospho-alpha-D-ribose 1-diphosphate → IMP + Diphosphate | cytosol | 2.4.2.8 | BTHUR0007_RS00290 or BTHUR0007_RS24220 | -
uracil phosphoribosyltransferase | 5-Phospho-alpha-D-ribose 1-diphosphate + uracil → Diphosphate + UMP | cytosol | 2.4.2.9 | (BTHUR0007_RS19050 or BTHUR0007_RS26370) and BTHUR0007_RS19050 | -

Subsystem: Nucleotide salvage pathway